One subsystem of Path2Models BMID000000142630, a genome-scale metabolic model of Bacillus subtilis subsp. natto (strain BEST195): 17 reactions and 24 genes.
The model assigns no subsystems; reactions are grouped by the KEGG pathway of their KEGG reaction, so a group may be only a fragment of its pathway. Arrows are two-way because the pipeline did not curate directions.

- H(+) + L-glutamine zwitterion + ADP + phosphate ⇌ NH4(+) + ATP + L-glutamate in the intracellular. L-Glutamate:ammonia ligase (ADP-forming) (EC 6.3.1.2), encoded by BSNT_02802 or BSNT_00431 or BSNT_02465.
- H(+) + 2-oxoglutarate + L-glutamine zwitterion + NADPH ⇌ NADP(+) + 2 L-glutamate in the intracellular. L-Glutamate:NADP+ oxidoreductase (transaminating) (EC 1.4.1.13), encoded by BSNT_03054 or BSNT_03055 or BSNT_01644 or BSNT_03334 or BSNT_03418 or BSNT_05783 or BSNT_01839 or BSNT_04447.
- H(+) + NADH(2-) + 2-oxoglutarate + L-glutamine zwitterion ⇌ NAD(+) + 2 L-glutamate in the intracellular. L-glutamate:NAD+ oxidoreductase (transaminating) (EC 1.4.1.14), encoded by BSNT_03054 or BSNT_03055 or BSNT_01644 or BSNT_03334 or BSNT_03418 or BSNT_05783 or BSNT_01839 or BSNT_04447.
- H2O + NAD(+) + L-glutamate ⇌ H(+) + NADH(2-) + NH4(+) + 2-oxoglutarate in the intracellular. L-glutamate:NAD+ oxidoreductase (deaminating) (EC 1.4.1.2, 1.4.1.3, 1.4.1.4), encoded by BSNT_03418 or BSNT_05783 or BSNT_01644 or BSNT_03054 or BSNT_03055 or BSNT_03334.
- H2O + NADP(+) + L-glutamate ⇌ H(+) + NH4(+) + 2-oxoglutarate + NADPH in the intracellular. L-Glutamate:NADP+ oxidoreductase (deaminating) (EC 1.4.1.13, 1.4.1.2, 1.4.1.3, 1.4.1.4), encoded by BSNT_01644 or BSNT_03054 or BSNT_03055 or BSNT_03334 or BSNT_03418 or BSNT_05783.
- 5 H(+) + 3 NADH(2-) + nitrite ⇌ NH4(+) + 2 H2O + 3 NAD(+) in the intracellular. NIRBD-RXN.c (EC 1.6.6.-, 1.7.1.4), encoded by BSNT_00580 or BSNT_00581 or BSNT_00583.
- H(+) + NADH(2-) + nitrate ⇌ nitrite + H2O + NAD(+) in the intracellular. nitrite:NAD+ oxidoreductase (EC 1.17.3.2, 1.7.1.1, 1.7.1.2), encoded by BSNT_00582 or BSNT_05694 or BSNT_05695 or BSNT_05696 or BSNT_05698.
- nitrite + H2O + an oxidized electron acceptor ⇌ nitrate + AH2 in the intracellular. nitrite:acceptor oxidoreductase (EC 1.7.99.4), encoded by BSNT_00582 or BSNT_05694 or BSNT_05695 or BSNT_05696 or BSNT_05698.
- nitrite + 2 oxidized ferredoxin + H2O ⇌ 2 reduced ferredoxin + nitrate in the intracellular. nitrite:ferredoxin oxidoreductase (EC 1.7.7.2), encoded by BSNT_00582 or BSNT_05694 or BSNT_05695 or BSNT_05696 or BSNT_05698.
- 8 H(+) + 8 reduced ferredoxin + 16 H2O + 16 ATP + dinitrogen ⇌ 2 NH4(+) + 8 oxidized ferredoxin + 16 ADP + 16 phosphate + H2 in the intracellular. reduced ferredoxin:dinitrogen oxidoreductase (ATP-hydrolysing) (EC 1.18.6.1), encoded by BSNT_02362 or BSNT_02364.
- 7 H(+) + nitrite + 6 reduced ferredoxin ⇌ NH4(+) + 6 oxidized ferredoxin + 2 H2O in the intracellular. Ammonia:ferredoxin oxidoreductase (EC 1.7.7.1), encoded by BSNT_00580 or BSNT_00581 or BSNT_00583.
- 5 H(+) + nitrite + 3 NADPH ⇌ NH4(+) + 2 H2O + 3 NADP(+) in the intracellular. Nitrite reductase (NAD(P)H) (EC 1.7.1.4), encoded by BSNT_00580 or BSNT_00581 or BSNT_00583.
- H(+) + nitrate + NADPH ⇌ nitrite + H2O + NADP(+) in the intracellular. nitrite:NADP+ oxidoreductase (EC 1.7.1.1, 1.7.1.2, 1.7.1.3), encoded by BSNT_00582 or BSNT_05694 or BSNT_05695 or BSNT_05696 or BSNT_05698.
- H(+) + nitrite + H2O + flavin mononucleotide + acetaldehyde ⇌ FMNH2 + nitroethane + dioxygen in the intracellular. ethylnitronate:oxygen 2-oxidoreductase (nitrite-forming) (EC 1.13.12.16), encoded by BSNT_03890.
- 6 H(+) + nitrite + 6 ferrocytochrome c ⇌ NH4(+) + 2 H2O + 6 ferricytochrome c in the intracellular. ammonia:ferricytochrome-c oxidoreductase (EC 1.7.2.2), encoded by BSNT_00580 or BSNT_00581 or BSNT_00583.
- H2O + ATP + 6 a reduced flavodoxin + dinitrogen ⇌ 2 NH4(+) + 6 an oxidized flavodoxin + ADP + phosphate in the intracellular. Reduced flavodoxin:dinitrogen oxidoreductase (ATP-hydrolysing) (EC 1.19.6.1), encoded by BSNT_02362 or BSNT_02364.
- H(+) + bicarbonate ⇌ CO(2) + H2O in the intracellular. carbonate hydro-lyase (carbon-dioxide-forming) (EC 1.6.5.4, 4.2.1.1), encoded by BSNT_04467 or BSNT_05281.

Subsystem: Nitrogen metabolism